One subsystem of Burkholderia.gladioli_2_model (LanCong07/maize), a genome-scale metabolic model of Burkholderia gladioli: 8 reactions and 1 gene.
The model file names no subsystems; reactions are grouped by the subsystem or pathway that their identifiers have in BiGG, VMH, KEGG or MetaCyc, so a group may be only a fragment of its pathway.

- H+ + NADPH + UDP-N-acetyl-3-O-(1-carboxyvinyl)-D-glucosamine => NADP+ + UDP-N-acetylmuramate in the cytosol. UDP-N-acetylenolpyruvoylglucosamine reductase (EC 1.3.1.98), no gene assigned. Rhea 12248, 12249; KEGG R03192; MetaNetX MNXR141027.
- H2O + Undecaprenyl diphosphate => H+ + Phosphate + Undecaprenyl phosphate in the cytosol. Undecaprenyl-diphosphatase, no gene assigned. Rhea 17069, 17070; MetaNetX MNXR105042.
- Undecaprenyl phosphate + UDP-N-acetylmuramoyl-L-alanyl-D-glutamyl-meso-2,6-diaminopimeloyl-D-alanyl-D-alanine => Undecaprenyl-diphospho-N-acetylmuramoyl-L-alanyl-D-glutamyl-meso-2,6-diaminopimeloyl-D-alanyl-D-alanine + UMP in the cytosol. Phospho-N-acetylmuramoyl-pentapeptide-transferase (meso-2,6-diaminopimelate) (EC 2.7.8.13), no gene assigned. MetaNetX MNXR102373.
- UDP-N-acetyl-D-glucosamine + Undecaprenyl-diphospho-N-acetylmuramoyl-L-alanyl-D-glutamyl-meso-2,6-diaminopimeloyl-D-alanyl-D-alanine => H+ + Undecaprenyl-diphospho-N-acetylmuramoyl-(N-acetylglucosamine)-L-ala-D-glu-meso-2,6-diaminopimeloyl-D-ala-D-ala + UDP in the cytosol. UDP-N-acetylglucosamine-N-acetylmuramyl-(pentapeptide)pyrophosphoryl-undecaprenol N-acetylglucosamine transferase (EC 2.4.1.227), no gene assigned. Rhea 31227, 31228; KEGG R05032, R06174; MetaNetX MNXR139325.
- D-Alanyl-D-alanine + ATP + UDP-N-acetylmuramoyl-L-alanyl-D-gamma-glutamyl-meso-2,6-diaminopimelate => ADP + H+ + Phosphate + UDP-N-acetylmuramoyl-L-alanyl-D-glutamyl-meso-2,6-diaminopimeloyl-D-alanyl-D-alanine in the cytosol. UDP-N-acetylmuramoyl-L-alanyl-D-glutamyl-meso-2,6-diaminopimeloyl-D-alanyl-D-alanine synthetase (EC 6.3.2.10), no gene assigned. MetaNetX MNXR105094.
- GDP-D-mannose + H2O => GMP + 2 H+ + D-Mannose 1-phosphate in the cytosol. GDP-mannose phyrophosphatase (EC 3.6.1.-, 3.6.1.21), no gene assigned. Rhea 27978, 27979; KEGG R00881; MetaNetX MNXR100092.
- GDP + H+ + D-Mannose 1-phosphate => GDP-D-mannose + Phosphate in the cytosol. Mannose-1-phosphate guanylyltransferase (GDP) (EC 2.7.7.22), encoded by bin1_SPAdes_re_assembly_contigs_fa_59. Rhea 12905, 12906; KEGG R00883; MetaNetX MNXR101376.
Boundary reactions, extracellular space, leaves the system: Undecaprenyl phosphate.

Subsystem: Cell Envelope Biosynthesis